One subsystem of KBase model GCF_000013405.1, a genome-scale metabolic model of Syntrophus aciditrophicus SB: 5 reactions and 12 genes.
The model file names no subsystems; reactions are grouped by the subsystem or pathway that their identifiers have in BiGG, VMH, KEGG or MetaCyc, so a group may be only a fragment of its pathway.

- 2 H+ [cytosol] + H2 [cytosol] + Ubiquinone-8 [cytosol] → 2 H+ [extracellular space] + Ubiquinol-8 [cytosol]. hydrogenase (ubiquinone-8: 2 protons) (EC 1.18.99.1), encoded by SYN_RS08910.
- NADH + H+ + 2-Demethylmenaquinone 8 → NAD + 2-Demethylmenaquinol 8 in the cytosol. quinone reductase (EC 1.6.5.2, 1.6.5.3), encoded by SYN_RS01205.
- Formate [cytosol] + 3 H+ [cytosol] + Ubiquinone-8 [cytosol] → CO2 [cytosol] + 2 H+ [extracellular space] + Ubiquinol-8 [cytosol]. formate dehydrogenase (quinone-8: 2 protons) (EC 1.2.2.1), encoded by SYN_RS00695 and SYN_RS00700 and SYN_RS11255 and SYN_RS11260 and SYN_RS10210 and SYN_RS00685 and SYN_RS00690 and SYN_RS11270 and SYN_RS11265.
- NADH + H+ + Menaquinone 8 → NAD + Menaquinol 8 in the cytosol. NADH dehydrogenase (menaquinone-8 & 0 protons) (EC 1.6.5.3), encoded by SYN_RS01205.
- 0.5 O2 [cytosol] + 2 H+ [cytosol] + Menaquinol 8 [cytosol] → H2O [cytosol] + 2 H+ [extracellular space] + Menaquinone 8 [cytosol]. cytochrome oxidase bd (menaquinol-8: 2 protons), encoded by SYN_RS08910 or SYN_RS08915.

Subsystem: Oxidative Phosphorylation